Tryptophan metabolism in Parabacteroides sp. D13
Subsystem of . (ModelSEED/MicrobiomeNotebooks), a genome-scale metabolic model of Parabacteroides sp. D13. It holds 3 reactions and 1 gene.
The model file names no subsystems; reactions are grouped by the subsystem or pathway that their identifiers have in BiGG, VMH, KEGG or MetaCyc, so a group may be only a fragment of its pathway.

1. Indole-3-acetamide amidohydrolase, EC 3.5.1.4
   H2O + Indole-3-acetamide => NH3 + Indoleacetate  (cytosol)
   Genes: LOJHAC_02095

2. rxn02989
   2-Amino-3-carboxymuconate semialdehyde => H2O + Quinolinate  (cytosol)

3. 2-oxoadipate dehydrogenase complex, EC 1.2.4.2, 1.8.1.4, 2.3.1.61
   NAD + CoA + H+ + 2-Oxoadipate => NADH + CO2 + Glutaryl-CoA  (cytosol)